Degradation of aromatic compounds - Leptospira biflexa serovar Patoc Patoc 1 (Ames)
KEGG pathway lbf01220
Organism: Leptospira biflexa serovar Patoc Patoc 1 (Ames) (Prokaryotes > Bacteria > Spirochaetota > Leptospira)
Projected from a reference pathway through KEGG orthologs, so not all of it need apply to this organism.
Class: Pathway map

Reactions
- trans-Cinnamate => cis-3-(3-Carboxyethenyl)-3,5-cyclohexadiene-1,2-diol. trans-Cinnamate + Oxygen + NADH + H+ <=> cis-3-(3-Carboxyethenyl)-3,5-cyclohexadiene-1,2-diol + NAD+ (R06783, EC 1.14.12.19). Catalysed by 3-phenylpropionate/trans-cinnamate dioxygenase ferredoxin component: nirD (LBF_1863).
- Phenol => 4-Hydroxybenzoate. 4-Hydroxybenzoate <=> Phenol + CO2 (R01238, EC 4.1.1.61). Catalysed by flavin prenyltransferase: ubiX (LBF_0990).
- Phenylpropanoate => cis-3-(Carboxy-ethyl)-3,5-cyclo-hexadiene-1,2-diol. Phenylpropanoate + Oxygen + NADH + H+ <=> cis-3-(Carboxy-ethyl)-3,5-cyclo-hexadiene-1,2-diol + NAD+ (R06782, EC 1.14.12.19). Catalysed by 3-phenylpropionate/trans-cinnamate dioxygenase ferredoxin component: nirD.
- 1-Hydroxymethylnaphthalene => 1-Naphthaldehyde. 1-Hydroxymethylnaphthalene + NAD+ <=> 1-Naphthaldehyde + NADH + H+ (R06917, EC 1.1.1.1). Catalysed by alcohol dehydrogenase, propanol-preferring: LBF_3179.
- (2-Naphthyl)methanol => 2-Naphthaldehyde. (2-Naphthyl)methanol + NAD+ <=> 2-Naphthaldehyde + NADH + H+ (R06927, EC 1.1.1.1). Catalysed by alcohol dehydrogenase, propanol-preferring: LBF_3179.
